Peptidoglycan biosynthesis in Borreliella burgdorferi B31
Subsystem of Borrelia_burgdorferi_B31_SEED_model (yw595/SEED), a genome-scale metabolic model of Borreliella burgdorferi B31. It holds 4 reactions and 2 genes.
The model file names no subsystems; reactions are grouped by the subsystem or pathway that their identifiers have in BiGG, VMH, KEGG or MetaCyc, so a group may be only a fragment of its pathway.

1. UDPMurAc(oyl-L-Ala-D-gamma-Glu-L-Lys-D-Ala-D-Ala):undecaprenyl- (rxn03903), EC 2.7.8.13
   Undecaprenylphosphate + UDPMurAc(oyl-L-Ala-D-gamma-Glu-L-Lys-D-Ala-D-Ala) <-> UMP + MurAc(oyl-L-Ala-D-gamma-Glu-L-Lys-D-Ala-D-Ala)-diphospho- undecaprenol  (cytosol)
   Genes: peg.687

2. UDPMurAc(oyl-L-Ala-D-gamma-Glu-L-Lys-D-Ala-D-Ala):undecaprenyl- (rxn03904), EC 2.7.8.13
   Undecaprenylphosphate + UDP-N-acetylmuramoyl-L-alanyl-D-glutamyl-6-carboxy-L-lysyl-D-alanyl- D-alanine <-> UMP + Undecaprenyl-diphospho-N-acetylmuramoyl-L-alanyl-D-glutamyl-meso-2-6-diaminopimeloyl-D-alanyl-D-alanine  (cytosol)
   Genes: peg.687

3. UDP-N-acetylglucosamine-N-acetylmuramyl-(pentapeptide)pyrophosphoryl-undecaprenol N-acetylglucosamine transferase (rxn03408), EC 2.4.1.227
   UDP-N-acetylglucosamine + Undecaprenyl-diphospho-N-acetylmuramoyl-L-alanyl-D-glutamyl-meso-2-6-diaminopimeloyl-D-alanyl-D-alanine <-> UDP + Undecaprenyl-diphospho-N-acetylmuramoyl--N-acetylglucosamine-L-ala-D-glu-meso-2-6-diaminopimeloyl-D-ala-D-ala  (cytosol)
   Genes: peg.1151

4. UDP-N-acetylglucosamine-N-acetylmuramyl-(pentapeptide)pyrophosphoryl-undecaprenol N-acetylglucosamine transferase (rxn03933), EC 2.4.1.227
   UDP-N-acetylglucosamine + MurAc(oyl-L-Ala-D-gamma-Glu-L-Lys-D-Ala-D-Ala)-diphospho- undecaprenol <-> UDP + Undecaprenyl-diphospho-N-acetylmuramoyl-(N-acetylglucosamine)-L-alanyl-gamma-D-glutamyl-L-lysyl-D-alanyl-D-alanine  (cytosol)
   Genes: peg.1151

Genes: peg.1151, peg.687